Alternate Carbon Metabolism in an organism or community that the file does not name
Subsystem of ic_1306 (pascalaldo/bigg_models_data), a genome-scale metabolic model of an organism or community that the file does not name. It holds 171 reactions and 149 genes.

- D-Ribulose 5-phosphate ⇌ D-Arabinose 5-phosphate in the cytosol. arabinose-5-phosphate isomerase (EC 5.3.1.13), encoded by c3957 or c3262.
- 1,4-alpha-D-glucan → Maltohexaose in the cytosol. alpha-amylase, encoded by c2342.
- Maltohexaose + Maltose → Maltoheptaose + D-Glucose in the cytosol. Amylomaltase (maltohexaose) (EC 2.4.1.25), encoded by c4193.
- D-Glucose + Acetyl-CoA ⇌ 6-Acetyl-D-glucose + Coenzyme A in the cytosol. D-glucose O-acetyltransferase (EC 2.3.1.79), encoded by c0577.
- D-Glucose ⇌ D-Fructose in the cytosol. xylose isomerase (EC 5.3.1.5), encoded by c4385.
- ATP + D-Fructose → ADP + D-Fructose 6-phosphate + H+ in the cytosol. hexokinase (D-fructose:ATP) (EC 2.7.1.1, 2.7.1.4), encoded by c0503.
- Allulose 6-phosphate ⇌ D-Fructose 6-phosphate in the cytosol. Allulose 6-phosphate epimerase (EC 5.1.3, 5.1.3.-), encoded by c5091.
- D-Fructose 6-phosphate + H2O → Phosphate + D-Fructose in the cytosol. D-fructose 6-phosphate phosphatase, encoded by c0907.
- Nicotinamide adenine dinucleotide + D-Mannitol 1-phosphate ⇌ D-Fructose 6-phosphate + Nicotinamide adenine dinucleotide - reduced + H+ in the cytosol. mannitol-1-phosphate 5-dehydrogenase (EC 1.1.1.17), encoded by c4417.
- D-Mannose 6-phosphate ⇌ D-Fructose 6-phosphate in the cytosol. mannose-6-phosphate isomerase (EC 5.3.1.8), encoded by c2005.
- D-Sorbitol 6-phosphate + Nicotinamide adenine dinucleotide ⇌ D-Fructose 6-phosphate + Nicotinamide adenine dinucleotide - reduced + H+ in the cytosol. sorbitol-6-phosphate dehydrogenase (EC 1.1.1.140), encoded by c3259.
- Maltoheptaose + H2O → Maltohexaose + D-Glucose in the cytosol. Maltodextrin glucosidase (maltoheptaose) (EC 3.2.1.20), encoded by c0513.
- Maltohexaose + H2O → Maltopentaose + D-Glucose in the cytosol. Maltodextrin glucosidase (maltohexaose) (EC 3.2.1.20), encoded by c0513.
- Maltopentaose + Maltose → Maltohexaose + D-Glucose in the cytosol. Amylomaltase (maltopentaose) (EC 2.4.1.25), encoded by c4193.
- Maltohexaose + Phosphate ⇌ Maltopentaose + D-Glucose 1-phosphate in the cytosol. Maltodextrin phosphorylase (maltohexaose) (EC 2.4.1.1), encoded by c4194.
- Phosphate + Maltopentaose ⇌ Maltotetraose + D-Glucose 1-phosphate in the cytosol. Maltodextrin phosphorylase (maltopentaose) (EC 2.4.1.1), encoded by c4194.
- Phosphate + Maltoheptaose ⇌ Maltohexaose + D-Glucose 1-phosphate in the cytosol. Maltodextrin phosphorylase (maltoheptaose) (EC 2.4.1.1), encoded by c4194.
- D-Glucose 1-phosphate ⇌ D-Glucose 6-phosphate in the cytosol. phosphoglucomutase (EC 5.4.2.2, 5.4.2.5, 5.4.2.8), encoded by c3247 or c0775.
- D-Glucose 6-phosphate + UDPglucose → H+ + UDP + alpha,alpha'-Trehalose 6-phosphate in the cytosol. alpha,alpha-trehalose-phosphate synthase (UDP-forming) (EC 2.4.1.15), encoded by c2310.
- alpha,alpha'-Trehalose 6-phosphate + H2O → D-Glucose + D-Glucose 6-phosphate in the cytosol. trehalose-6-phosphate hydrolase (EC 3.2.1.122, 3.2.1.93), encoded by c5338.
- alpha,alpha'-Trehalose 6-phosphate + H2O → Trehalose + Phosphate in the cytosol. trehalose-phosphatase (EC 3.1.3.12), encoded by c2311.
- Trehalose + H2O → 2 D-Glucose in the cytosol. alpha,alpha-trehalase (EC 3.2.1.28), encoded by c4330.
- alpha-D-Galactose 1-phosphate + UDPglucose ⇌ UDPgalactose + D-Glucose 1-phosphate in the cytosol. UDPglucose--hexose-1-phosphate uridylyltransferase (EC 2.7.7.12), encoded by c0834.
- UDPglucose ⇌ UDPgalactose in the cytosol. UDPglucose 4-epimerase (EC 5.1.3.2), encoded by c0835.
- Maltotetraose + Maltose → Maltopentaose + D-Glucose in the cytosol. Amylomaltase (maltotetraose) (EC 2.4.1.25), encoded by c4193.
- H2O + Maltopentaose → Maltotetraose + D-Glucose in the cytosol. Maltodextrin glucosidase (maltopentaose) (EC 3.2.1.20, 3.2.1.74), encoded by c0513.
- Maltotetraose + H2O → D-Glucose + Maltotriose in the cytosol. Maltodextrin glucosidase (maltotetraose), encoded by c0513.
- Maltotriose + Maltose → Maltotetraose + D-Glucose in the cytosol. Amylomaltase (maltotriose) (EC 2.4.1.25), encoded by c4193.
- Maltotriose + H2O → D-Glucose + Maltose in the cytosol. Maltodextrin glucosidase (maltotriose) (EC 3.2.1.20), encoded by c0513.
- Acetyl-CoA + Maltose ⇌ Acetyl-maltose + Coenzyme A in the cytosol. maltose O-acetyltransferase (EC 2.3.1.79), encoded by c0577.
- 1,4-alpha-D-glucan → Maltohexaose in the periplasm. alpha-amylase (periplasm), encoded by c4392.
- H2O + Arbutin 6-phosphate → D-Glucose 6-phosphate + Hydroquinone in the cytosol. Arbutin 6-phosphate glucohydrolase (EC 3.2.1.86), encoded by c3482.
- Acetoacetate + Acetyl-CoA → Acetate + Acetoacetyl-CoA in the cytosol. acetyl-CoA:acetoacetyl-CoA transferase (EC 2.8.3.8, 2.8.3.9), encoded by c2764 and c2765.
- N-acetylmuramate 6-phosphate + H2O → N-Acetyl-D-glucosamine 6-phosphate + D-Lactate in the cytosol. N-acetylmuramate 6-phosphate hydrolase (EC 4.2.1.126), encoded by c2961.
- N-Acetyl-D-glucosamine 6-phosphate + H2O → D-Glucosamine 6-phosphate + Acetate in the cytosol. N-acetylglucosamine-6-phosphate deacetylase (EC 3.5.1.25), encoded by c0752.
- D-Glucosamine 6-phosphate + H2O → D-Fructose 6-phosphate + Ammonium in the cytosol. glucosamine-6-phosphate deaminase (EC 3.5.99.6), encoded by c0753.
- N-Acetyl-D-mannosamine 6-phosphate ⇌ N-Acetyl-D-glucosamine 6-phosphate in the cytosol. N-acetylmannosamine 6-phosphate epimerase (EC 5.1.3.9), encoded by c3977.
- N-Acetylneuraminate → Pyruvate + N-Acetyl-D-mannosamine in the cytosol. N-Acetylneuraminate lyase (EC 4.1.3.3), encoded by c3979.
- N-Acetyl-D-mannosamine + ATP → ADP + H+ + N-Acetyl-D-mannosamine 6-phosphate in the cytosol. N-acetyl-D-mannosamine kinase (EC 2.7.1.60), encoded by c3976.
- methylisocitrate ⇌ Pyruvate + Succinate in the cytosol. methylisocitrate lyase (EC 4.1.3.30), encoded by c0451.
- Propanoyl-CoA + Succinate → Succinyl-CoA + Propionate (n-C3:0) in the cytosol. Propanoyl-CoA: succinate CoA-transferase (EC 2.8.3.1), encoded by c3498.
- ATP + Propionate (n-C3:0) + Coenzyme A → ADP + Phosphate + Propanoyl-CoA in the cytosol. acetate-CoA ligase (ADP-forming) (EC 6.2.1.13), encoded by c5064.
- Propanoyl-CoA + Oxaloacetate + H2O → H+ + 2-Methylcitrate + Coenzyme A in the cytosol. 2-methylcitrate synthase (EC 2.3.3.5), encoded by c0452.
- 2-Methylcitrate → H2O + cis-2-Methylaconitate in the cytosol. 2-methylcitrate dehydratase (EC 4.2.1.79), encoded by c0453.
- H2O + cis-2-Methylaconitate ⇌ methylisocitrate in the cytosol. 2-methylisocitrate dehydratase (EC 4.2.1.99), encoded by c0147.
- Phosphate + Propanoyl-CoA → Propanoyl phosphate + Coenzyme A in the cytosol. Phosphate acetyltransferase (EC 2.3.1.222, 2.3.1.8), encoded by c2840.
- Propanoyl phosphate + ADP ⇌ Propionate (n-C3:0) + ATP in the cytosol. Propionate kinase (EC 2.7.2.15), encoded by c4530.
- Succinyl-CoA → (S)-Methylmalonyl-CoA in the cytosol. Methylmalonyl-CoA mutase, encoded by c3498.
- Succinyl-CoA → R Methylmalonyl CoA in the cytosol. Methylmalonyl CoA mutase (EC 5.4.99.2), encoded by c3498.
- Adenosine + H2O → D-Ribose + Adenine in the cytosol. adenosine hydrolase (EC 3.2.2.1, 3.2.2.7, 3.2.2.8), encoded by rihC.
- D-Ribose + ATP → ADP + H+ + alpha-D-Ribose 5-phosphate in the cytosol. ribokinase (EC 2.7.1.15), encoded by c4680.
- alpha-D-Ribose 1-phosphate ⇌ alpha-D-Ribose 5-phosphate in the cytosol. phosphopentomutase (EC 5.4.2, 5.4.2.2, 5.4.2.7), encoded by c4150 or c5467.
- alpha-D-Ribose 5-phosphate + H2O → Phosphate + D-Ribose in the cytosol. ribose 5-phosphate phosphatase, encoded by c0907.
- Nicotinamide adenine dinucleotide - reduced + H+ + D-Glyceraldehyde ⇌ Glycerol + Nicotinamide adenine dinucleotide in the cytosol. alcohol dehydrogenase (glycerol) (EC 1.1.1.21, 1.1.1.72), encoded by c0465.
- Glycerol + Nicotinamide adenine dinucleotide → Nicotinamide adenine dinucleotide - reduced + Dihydroxyacetone + H+ in the cytosol. Glycerol dehydrogenase (EC 1.1.1.6), encoded by c4904.
- Phosphoenolpyruvate + Dihydroxyacetone → Dihydroxyacetone phosphate + Pyruvate in the cytosol. Dihydroxyacetone phosphotransferase (EC 2.7.1.121), encoded by c1658 and c1657 and c1656 and c2950 and c2951.
- L-Fuculose 1-phosphate ⇌ L-Lactaldehyde + Dihydroxyacetone phosphate in the cytosol. L-fuculose 1-phosphate aldolase (EC 4.1.2.17), encoded by c3299 or c3368.
- Nicotinamide adenine dinucleotide phosphate + Glycerol 3-phosphate ⇌ Nicotinamide adenine dinucleotide phosphate - reduced + H+ + Dihydroxyacetone phosphate in the cytosol. glycerol-3-phosphate dehydrogenase (NADP) (EC 1.1.1.94), encoded by c4430.
- L-Rhamnulose 1-phosphate ⇌ L-Lactaldehyde + Dihydroxyacetone phosphate in the cytosol. Rhamnulose-1-phosphate aldolase (EC 4.1.2.19), encoded by c4851.
- D-Tagatose 1,6-biphosphate ⇌ Dihydroxyacetone phosphate + Glyceraldehyde 3-phosphate in the cytosol. Tagatose-bisphosphate aldolase (EC 4.1.2.40), encoded by (c3887 and c3894) or (c2620 and c2621).
- L-Lactaldehyde + Nicotinamide adenine dinucleotide + H2O → Nicotinamide adenine dinucleotide - reduced + 2 H+ + L-Lactate in the cytosol. lactaldehyde dehydrogenase (EC 1.2.1.22), encoded by c1842.
- L-Lactaldehyde + Nicotinamide adenine dinucleotide - reduced + H+ ⇌ Nicotinamide adenine dinucleotide + (S)-Propane-1,2-diol in the cytosol. lacaldehyde reductase (S-propane-1,2-diol forming) (EC 1.1.1.77), encoded by c3367.
- Glycerol + ATP → ADP + H+ + Glycerol 3-phosphate in the cytosol. glycerol kinase (EC 2.7.1.30), encoded by c4878.
- Glycerol 3-phosphate + H2O → Phosphate + Glycerol in the cytosol. glycerol-3-phosphatase (EC 3.1.3.2, 3.1.3.21), encoded by c0907.
- Propanal + Nicotinamide adenine dinucleotide phosphate + H2O → 2 H+ + Nicotinamide adenine dinucleotide phosphate - reduced + Propionate (n-C3:0) in the cytosol. aldehyde dehydrogenase (propanal, NADP), encoded by c4408.
- H2O + Nicotinamide adenine dinucleotide + Butanal → Butyrate (n-C4:0) + Nicotinamide adenine dinucleotide - reduced + 2 H+ in the cytosol. aldehyde dehydrogenase (butanal, NAD), no gene assigned.
- Butyrate (n-C4:0) + Acetyl-CoA → Butanoyl-CoA + Acetate in the cytosol. Acetyl-CoA:butyrate-CoA transferase (EC 2.8.3.8), encoded by c2764 and c2765.
- D-Allose + ATP → ADP + D-Allose 6-phosphate + H+ in the cytosol. Allose kinase (EC 2.7.1.55), encoded by c5090.
- D-Allose 6-phosphate ⇌ Allulose 6-phosphate in the cytosol. Allose 6-phosphate isomerase (EC 5.3.1.6), encoded by c5096.
- Allantoate + 2 H+ + 2 H2O → CO2 + (-)-Ureidoglycolate + 2 Ammonium in the cytosol. allantoate amidohydrolase (EC 3.5.3.9), encoded by c0630.
- (-)-Ureidoglycolate + Nicotinamide adenine dinucleotide → Nicotinamide adenine dinucleotide - reduced + H+ + Oxalureate in the cytosol. ureidoglycolate dehydrogenase (EC 1.1.1.154, 1.1.1.350), encoded by c0631.
- D-Altronate → 2-Dehydro-3-deoxy-D-gluconate + H2O in the cytosol. altronate hydrolase (EC 4.2.1.7), encoded by c3849.
- 2-Dehydro-3-deoxy-D-gluconate + ATP → ADP + 2-Dehydro-3-deoxy-D-gluconate 6-phosphate + H+ in the cytosol. 2-dehydro-3-deoxygluconokinase (EC 2.7.1.178, 2.7.1.45), encoded by c4337.
- L-Arabinose ⇌ L-Ribulose in the cytosol. L-arabinose isomerase (EC 5.3.1.4, 5.3.1.5), encoded by c0074.
- ATP + L-Ribulose → ADP + L-Ribulose 5-phosphate + H+ in the cytosol. L-ribulokinase (L-ribulose) (EC 2.7.1.16), encoded by c0075.
- L-Ribulose 5-phosphate ⇌ D-Xylulose 5-phosphate in the cytosol. L-ribulose-phosphate 4-epimerase (EC 5.1.3.4), encoded by c5288 or c4406 or c0073.
- L-ascorbate-6-phosphate + H2O → H+ + 3-keto-L-gulonate-6-phosphate in the cytosol. L-ascorbate 6-phosphate lactonase (EC 3.1.1, 3.1.1.-), encoded by c5280.
- H+ + 3-keto-L-gulonate-6-phosphate → CO2 + L-Xylulose 5-phosphate in the cytosol. 3-keto-L-gulonate 6-phosphate decarboxylase (EC 4.1.1.85), encoded by c5285 or c4404.
- L-Xylulose 5-phosphate → L-Ribulose 5-phosphate in the cytosol. L-xylulose 5-phosphate 3-epimerase (EC 5.-.-.-, 5.1.3.22), encoded by c5287.
- Cytidine + H2O → D-Ribose + Cytosine in the cytosol. Cytidine hydrolase (EC 3.2.2.3, 3.2.2.8), encoded by c2696 or c0735 or rihC.
- H2O + 2,3-diaminopropionate → Pyruvate + 2 Ammonium in the cytosol. 2,3-diaminopropionate amonnia lyase (EC 4.3.1.15), encoded by c3449.
- diacetylchitobiose-6-phosphate + H2O → N-Acetyl-D-glucosamine 6-phosphate + N-Acetyl-D-glucosamine in the cytosol. diacetylchitobiose-6-phosphate hydrolase, encoded by c2133.
- 3 H+ + Nicotinamide adenine dinucleotide phosphate - reduced + 6,7-Dihydropteridine ⇌ 5,6,7,8-tetrahydropteridine + Nicotinamide adenine dinucleotide phosphate in the cytosol. dihydropteridine reductase (EC 1.5.1.34), encoded by c0664. Closed in the default model.
- Nicotinamide adenine dinucleotide - reduced + 3 H+ + 6,7-Dihydropteridine ⇌ Nicotinamide adenine dinucleotide + 5,6,7,8-tetrahydropteridine in the cytosol. dihydropteridine reductase (NADH) (EC 1.5.1.34), encoded by c0664. Closed in the default model.
- 2,5-diketo-D-gluconate + H+ + Nicotinamide adenine dinucleotide phosphate - reduced → 2-Dehydro-L-gulonate + Nicotinamide adenine dinucleotide phosphate in the cytosol. 2,5-diketo-D-gluconate reductase, encoded by c0244 or c3746.
- 2-Dehydro-L-gulonate + Nicotinamide adenine dinucleotide - reduced + H+ → D-Gluconate + Nicotinamide adenine dinucleotide in the cytosol. 2-Dehydro-L-gulonate reductase to gluconate (NADH), encoded by c4372.
- 5-Dehydro-D-gluconate + H+ + Nicotinamide adenine dinucleotide phosphate - reduced ⇌ D-Gluconate + Nicotinamide adenine dinucleotide phosphate in the cytosol. 5-dehydro-D-gluconate reductase (EC 1.1.1, 1.1.1.69), encoded by c5367.
- D-Gluconate + ATP → ADP + H+ + 6-Phospho-D-gluconate in the cytosol. gluconokinase (EC 2.7.1.12), encoded by c5369 or c4225.
- 2-Dehydro-L-gulonate + H+ + Nicotinamide adenine dinucleotide phosphate - reduced → D-Gluconate + Nicotinamide adenine dinucleotide phosphate in the cytosol. 2-Dehydro-L-gulonate reductase to gluconate (NADPH), encoded by c4372.
- H+ + 2-Dehydro-L-gulonate + Nicotinamide adenine dinucleotide - reduced → L-Idonate + Nicotinamide adenine dinucleotide in the cytosol. 2-dehydro-L-gulonate reductase (NADH), encoded by c4372.
- H+ + 5-Dehydro-D-gluconate + Nicotinamide adenine dinucleotide - reduced ⇌ L-Idonate + Nicotinamide adenine dinucleotide in the cytosol. L-idonate 5-dehydrogenase (EC 1.1.1.264, 1.1.1.366), encoded by c5368.
- 2-Dehydro-L-gulonate + H+ + Nicotinamide adenine dinucleotide phosphate - reduced → L-Idonate + Nicotinamide adenine dinucleotide phosphate in the cytosol. 2-dehydro-L-gulonate reductase (NADPH), encoded by c4372.
- 2,5-diketo-D-gluconate + Nicotinamide adenine dinucleotide - reduced + H+ → 5-Dehydro-D-gluconate + Nicotinamide adenine dinucleotide in the cytosol. 2,5-diketo-D-gluconate reductase (NADH), encoded by c4372.
- 5-Dehydro-D-gluconate + H+ + Nicotinamide adenine dinucleotide phosphate - reduced → L-Idonate + Nicotinamide adenine dinucleotide phosphate in the cytosol. L-indonate 5-dehydrogenase (NADP) (EC 1.1.1.264), encoded by c5368.
- 2,5-diketo-D-gluconate + H+ + Nicotinamide adenine dinucleotide phosphate - reduced → 5-Dehydro-D-gluconate + Nicotinamide adenine dinucleotide phosphate in the cytosol. 2,5-diketo-D-gluconate reductase (NADPH) (EC 1.1.1, 1.1.1.215), encoded by c4372.
- Nicotinamide adenine dinucleotide - reduced + H+ + 2,3-Dioxo-L-gulonate → 3-Dehydro-L-gulonate + Nicotinamide adenine dinucleotide in the cytosol. 2,3 dioxo-L-gulonate reductase (EC 1.1.1.130), encoded by c4396.
- 3-Dehydro-L-gulonate + ATP → ADP + H+ + 3-keto-L-gulonate-6-phosphate in the cytosol. 3-keto-L-gulonate kinase (EC 2.7.1.53), encoded by c4403.
- D-tartrate → H2O + Oxaloacetate in the cytosol. D(-)-tartrate dehydratase (EC 4.2.1.81), encoded by c2004.
- L-Fucose ⇌ L-fuculose in the cytosol. L-fucose isomerase (EC 5.3.1.3), encoded by c3371.
- ATP + D-Fructose 1-phosphate → ADP + D-Fructose 1,6-bisphosphate + H+ in the cytosol. fructose-1-phosphate kinase (EC 2.7.1.56), encoded by c2703.
- Glycerol 2-phosphate + H2O → Phosphate + Glycerol in the cytosol. glycerol-2-phosphate phosphatase (EC 3.1.3.19), encoded by c3059.
- H2O + Glycerol 2-phosphate → Phosphate + Glycerol in the periplasm. glycerol 2-phosphate phosphatase (periplasmic) (EC 3.1.3.19), encoded by c5045.
- D-Galactarate → 5-Dehydro-4-deoxy-D-glucarate + H2O in the cytosol. galactarate dehydratase (EC 4.2.1.42), encoded by c3883.
- 5-Dehydro-4-deoxy-D-glucarate → Pyruvate + 2-Hydroxy-3-oxopropanoate in the cytosol. 5-dehydro-4-deoxyglucarate aldolase (EC 4.1.2.20), encoded by c3881.
- Hydroxypyruvate ⇌ 2-Hydroxy-3-oxopropanoate in the cytosol. hydroxypyruvate isomerase (EC 5.3.1.22), encoded by c0623.
- 2-Hydroxy-3-oxopropanoate + Nicotinamide adenine dinucleotide - reduced + H+ ⇌ (R)-Glycerate + Nicotinamide adenine dinucleotide in the cytosol. tartronate semialdehyde reductase (EC 1.1.1, 1.1.1.60), encoded by c0624 or c3880.
- L-Galactonate + Nicotinamide adenine dinucleotide → Nicotinamide adenine dinucleotide - reduced + H+ + D-Tagaturonate in the cytosol. L-galactonate oxidoreductase (EC 1.1.1.), encoded by c5437.
- D-Galacturonate ⇌ D-Tagaturonate in the cytosol. glucuronate isomerase (D-galacturonate) (EC 5.3.1.12), encoded by c3850.
- Nicotinamide adenine dinucleotide + D-Altronate ⇌ Nicotinamide adenine dinucleotide - reduced + H+ + D-Tagaturonate in the cytosol. tagaturonate reductase (EC 1.1.1.58), encoded by uxaB.
- D-Galactonate → H2O + 2-Dehydro-3-deoxy-D-galactonate in the cytosol. galactonate dehydratase (EC 4.2.1.140, 4.2.1.6), encoded by dgoD.
- 2-Dehydro-3-deoxy-D-galactonate + ATP → ADP + 2-Dehydro-3-deoxy-D-galactonate 6-phosphate + H+ in the cytosol. 2-dehydro-3-deoxygalactonokinase (EC 2.7.1.178, 2.7.1.58), encoded by c4615.
- beta D-Galactose → D-Galactose in the periplasm. aldose-1-epimerase (EC 5.1.3.3), encoded by c0832.
- Melibiose + H2O → D-Galactose + D-Glucose in the cytosol. a-galactosidase (melibiose) (EC 3.2.1.22), encoded by c5124.
- ATP + D-Galactose ⇌ ADP + H+ + alpha-D-Galactose 1-phosphate in the cytosol. galactokinase (EC 2.7.1.6), encoded by c2570 or c0833.
- D-Glucarate → H2O + 5-Dehydro-4-deoxy-D-glucarate in the cytosol. glucarate dehydratase (EC 4.2.1.40), encoded by c3352 or gudD.
- Galactitol 1-phosphate + Nicotinamide adenine dinucleotide ⇌ Nicotinamide adenine dinucleotide - reduced + H+ + D-Tagatose 6-phosphate in the cytosol. Galactitol-1-phosphate dehydrogenase (EC 1.1.1.251, 1.1.1.), encoded by c2616.
- ATP + D-Tagatose 6-phosphate → ADP + D-Tagatose 1,6-biphosphate + H+ in the cytosol. Phosphofructokinase (EC 2.7.1.11, 2.7.1.144, 2.7.1.56), encoded by c4867.
- D-Glucuronate ⇌ D-Fructuronate in the cytosol. glucuronate isomerase (D-glucuronate) (EC 5.3.1.12), encoded by c3850.
- D-Mannonate + Nicotinamide adenine dinucleotide ⇌ D-Fructuronate + Nicotinamide adenine dinucleotide - reduced + H+ in the cytosol. Mannonate oxidoreductase (EC 1.1.1.57), encoded by c5403.
- Nicotinamide adenine dinucleotide - reduced + H+ + Hydroxypyruvate → (R)-Glycerate + Nicotinamide adenine dinucleotide in the cytosol. Hydroxypyruvate reductase (NADH) (EC 1.1.1.26, 1.1.1.29, 1.1.1.81), encoded by c1295 or c4372.
- H+ + Nicotinamide adenine dinucleotide phosphate - reduced + Hydroxypyruvate → (R)-Glycerate + Nicotinamide adenine dinucleotide phosphate in the cytosol. Hydroxypyruvate reductase (NADPH) (EC 1.1.1, 1.1.1.79, 1.1.1.81), encoded by c1295 or c4372.
- Acetyl-CoA + Hexanoate (n-C6:0) → Acetate + Hexanoyl-CoA (n-C6:0CoA) in the cytosol. Acetyl-CoA:hexanoate-CoA transferase (EC 2.8.3.8), encoded by c2764 and c2765.
- H2O + Lactose → D-Glucose + D-Galactose in the cytosol. b-galactosidase (EC 3.2.1.108, 3.2.1.23), encoded by c0459.
- H2O + Lactose → D-Glucose + D-Galactose in the periplasm. b-galactosidase (EC 3.2.1.108, 3.2.1.23), encoded by c2663.
- L-Lyxose → L-Xylulose in the cytosol. Lyxose isomerase (EC 5.3.1.-), encoded by c4852.
- ATP + L-Xylulose → ADP + H+ + L-Xylulose 5-phosphate in the cytosol. L-xylulokinase (EC 2.7.1.53), encoded by c0075 or c4403.
- D-Malate + Nicotinamide adenine dinucleotide → CO2 + Nicotinamide adenine dinucleotide - reduced + Pyruvate in the cytosol. malate decarboxylating oxidoreductase (decarboxylating) (EC 1.1.1.83), encoded by c2207.
- D-Mannonate → 2-Dehydro-3-deoxy-D-gluconate + H2O in the cytosol. D-mannonate hydrolyase (EC 4.2.1.8), encoded by c5402.
- 2-Oxobutanoate + Coenzyme A → Propanoyl-CoA + Formate in the cytosol. 2-Oxobutanoate formate lyase (EC 2.3.1, 2.3.1.54), encoded by ((c1038 and pflB) and c3103) or (c1038 and pflB) or (c1038 and c3872).
- Oxalate + Formyl-CoA ⇌ Oxalyl-CoA + Formate in the cytosol. Formyl-CoA Transferase (EC 2.8.3.16), encoded by c2910.
- H+ + Oxalyl-CoA → CO2 + Formyl-CoA in the cytosol. Oxalyl-CoA decarboxylase (EC 4.1.1.8), encoded by c2909.
- 2-Phosphoglycolate + H2O → Glycolate + Phosphate in the cytosol. Phosphoglycolate phosphatase (EC 3.1.3.18), encoded by c4155.
- Glycolate + Ubiquinone-8 → Ubiquinol-8 + Glyoxylate in the cytosol. Glycolate oxidase, encoded by c3709 and glcF and glcE.
- Glycolate + Menaquinone 8 → Glyoxylate + Menaquinol 8 in the cytosol. Glycolate oxidase, encoded by c3709 and glcF and glcE.
- 2-Demethylmenaquinone 8 + Glycolate → 2-Demethylmenaquinol 8 + Glyoxylate in the cytosol. Glycolate oxidase, encoded by c3709 and glcF and glcE.
- 6 H2O + myo-Inositol hexakisphosphate → myo-Inositol + 6 Phosphate in the periplasm. Phytase (periplasm), encoded by c1121.
- D-Mannose 1-phosphate ⇌ D-Mannose 6-phosphate in the cytosol. phosphomannomutase (EC 5.4.2.8), encoded by c2573.
- D-Mannose 6-phosphate + H2O → Phosphate + D-Mannose in the cytosol. mannose 6-phosphate phosphatase, encoded by c0907.
- D-Mannose + ATP → ADP + D-Mannose 6-phosphate + H+ in the cytosol. hexokinase (D-mannose:ATP) (EC 2.7.1.1, 2.7.1.7), no gene assigned.
- 2-Deoxy-D-ribose 1-phosphate ⇌ 2-Deoxy-D-ribose 5-phosphate in the cytosol. phosphopentomutase 2 (deoxyribose) (EC 5.4.2.7), encoded by c5467.
- 2-Deoxy-D-ribose 5-phosphate → Glyceraldehyde 3-phosphate + Acetaldehyde in the cytosol. deoxyribose-phosphate aldolase (EC 4.1.2.4), encoded by c5465.
- Acetaldehyde + Nicotinamide adenine dinucleotide phosphate + H2O → 2 H+ + Nicotinamide adenine dinucleotide phosphate - reduced + Acetate in the cytosol. aldehyde dehydrogenase (acetaldehyde, NADP) (EC 1.2.1.-, 1.2.1.4, 1.2.1.5), encoded by c4408.
- alpha-D-Ribose 1-phosphate + ATP → ADP + D-Ribose 1,5-bisphosphate + H+ in the cytosol. ribose 1-phosphokinase, no gene assigned.
- D-Ribose 1,5-bisphosphate + ATP → ADP + 5-Phospho-alpha-D-ribose 1-diphosphate in the cytosol. ribose-1,5-bisphosphokinase (EC 2.7.4.23), encoded by phnN.
- alpha-D-Ribose 5-phosphate + H2O → Phosphate + D-Ribose in the periplasm. ribose 5-phosphate phosphatase, encoded by c5045.
- L-Rhamnose ⇌ L-Rhamnulose in the cytosol. L-rhamnose isomerase (EC 5.3.1.14), encoded by c4852.
- L-Rhamnulose + ATP → ADP + L-Rhamnulose 1-phosphate + H+ in the cytosol. rhamnulokinase (EC 2.7.1.5), encoded by c4853.
- L-tartrate → H2O + Oxaloacetate in the cytosol. L(+)-tartrate dehydratase (EC 4.2.1.32), encoded by c3812 and c3813.
- O2 + Taurine + 2-Oxoglutarate → Aminoacetaldehyde + CO2 + H+ + Sulfite + Succinate in the cytosol. Taurine dioxygenase (EC 1.14.11.17), encoded by c0476.
- H2O + Trehalose → 2 D-Glucose in the periplasm. alpha,alpha-trehalase (periplasm) (EC 3.2.1.28), encoded by c1654.
- H2O + UDP-N-acetyl-D-galactosamine → N-Acetyl-D-galactosamine 1-phosphate + UMP + 2 H+ in the periplasm. UDP-N-acetyl-D-galactosamine pyrophosphohydrolase (periplasm) (EC 3.6.1.45), encoded by c0600.
- H2O + N-Acetyl-D-galactosamine 1-phosphate → Phosphate + N-Acetyl-D-galactosamine in the periplasm. N-acetyl-D-galactosamine 1-phosphatase (periplasm) (EC 3.1.3.10), no gene assigned.
- H2O + UDP-N-acetyl-D-glucosamine → N-Acetyl-D-glucosamine 1-phosphate + UMP + 2 H+ in the periplasm. UDP-N-acetyl-D-glucosamine pyrophosphohydrolase (periplasm) (EC 3.6.1.45), encoded by c0600.
- H2O + N-Acetyl-D-glucosamine 1-phosphate → Phosphate + N-Acetyl-D-glucosamine in the periplasm. N-acetyl-D-glucosamine 1-phosphatase (periplasm) (EC 3.1.3.10), no gene assigned.
- H2O + UDPgalactose → UMP + alpha-D-Galactose 1-phosphate + 2 H+ in the periplasm. UDPgalactose pyrophosphohydrolase (EC 3.6.1.45), encoded by c0600.
- H2O + alpha-D-Galactose 1-phosphate → Phosphate + D-Galactose in the periplasm. D-galactose 1-phosphatase (EC 3.1.3.94), encoded by c1137.
- H2O + UDPglucose → UMP + 2 H+ + D-Glucose 1-phosphate in the periplasm. UDPglucose pyrophosphohydrolase (EC 3.6.1.45, 3.6.1.8, 3.6.1.9), encoded by c0600.
- H2O + UDP-D-glucuronate → D-Glucuronate 1-phosphate + UMP + 2 H+ in the periplasm. UDP-D-glucuronate pyrophosphohydrolase (periplasm), encoded by c0600.
- H2O + D-Glucuronate 1-phosphate → D-Glucuronate + Phosphate in the periplasm. Glucuronate 1-phosphate phosphatase (periplasm), no gene assigned.
- Uridine + H2O → D-Ribose + Uracil in the cytosol. Uridine hydrolase (EC 3.2.2.3), encoded by c2696 or c0735 or rihC.
- D-Xylose ⇌ D-Xylulose in the cytosol. xylose isomerase (EC 5.3.1.5), encoded by c4385.
- ATP + D-Xylulose → ADP + D-Xylulose 5-phosphate + H+ in the cytosol. xylulokinase (EC 2.7.1.17), encoded by c0075 or c4384.
- ATP + 2-Deoxy-D-ribose → ADP + 2-Deoxy-D-ribose 5-phosphate + H+ in the cytosol. deoxyribokinase (EC 2.7.1.15), encoded by c0331.
- ATP + D-Tagatose-1-phosphate → ADP + D-Tagatose 1,6-biphosphate + H+ in the cytosol. D Tagatose 1 phosphate kinase, encoded by c2121.
- L-Arginine + H2O → L-Citrulline + Ammonium in the cytosol. Arginine deiminase, encoded by c5350.
- H2O + chitobiose-6-phosphate → N-Acetyl-D-glucosamine + N-Acetyl-D-glucosamine 6-phosphate in the cytosol. chitobiose-6-phosphate hydrolase, encoded by c2133. Closed in the default model.
- Salicin + H2O → 2 Hydroxymethyl phenol + D-Glucose in the cytosol. Salicin hydrolase (EC 3.2.1.21), encoded by c1955.
- Cellobiose 6 phosphate → D-Glucose 6-phosphate + D-Glucose in the cytosol. cellobiose hydrolase (EC 3.2.1.86), encoded by c1955.
- Cellobiose → 2 D-Glucose in the cytosol. cellobiose hydrolase (EC 3.2.1.21, 3.2.1.74), encoded by c1955.
- D-Arabinose ⇌ D-Ribulose in the cytosol. L-fucose isomerase (EC 5.3.1.3), encoded by c3371.
- N Acetyl D galactosamine 6 phosphate → D-Tagatose 6-phosphate in the cytosol. Galactosamine-6-phosphate isomerase, encoded by c3898.

Genes: c4372, c4403, c5367, c3957, c3262, c2342, c4392, c3482, c2764, c2765, c5064, c2961, c3979, rihC, c0752, c0465, c4408, c5090, c5096, c0630, c5091, c3849, c4193, c3977, c3976, c0074, c5280, c2696, c0735, c3449, c2133, c4615, c4337, c1658, c1657, c1656, c2950, c2951, c0664, c0244, c3746, c4396, c5465, c2004, c0907, c3371, c3299, c3368, c2910, c2703, c3059, c5045, c4430, c0753, c1137, c3883, c5437, dgoD, c2570, c0833, c0832, c5124, c0577, c3881, c3352, gudD, c2616, c4904, c3709, glcF, glcE, c4878, c5369, c4225, c3850, c0503, c0623, c1295, c5368, c5285, c4404, c0459, c2663, c1842, c3367, c4852, c4417, c2207, c2005, c5403, c0453, c0451, c0452, c0147, c0513, c4194, c3498, c5402, c1038, pflB, c3103, c3872, c2909, c4867, c4155, c3247, c0775, c1121, c2573, c4530, c4150, c5467, c2840, phnN, c4680, c0075, c5288, c4406, c0073, c4853, c4851, c3259, uxaB, c3812, c3813, c0476, c3887, c3894, c2620, c2621, c5338, c2311, c2310, c4330, c1654, c0624, c3880, c0600, c0835, c0834, c0631, c5287, c4385, c4384, c0331, c2121, c5350, c1955, c3898